Cysteine and methionine metabolism in Campylobacter jejuni subsp. jejuni PT14
Subsystem of Path2Models BMID000000142063, a genome-scale metabolic model of Campylobacter jejuni subsp. jejuni PT14. It holds 26 reactions and 15 genes.
The model assigns no subsystems; reactions are grouped by the KEGG pathway of their KEGG reaction, so a group may be only a fragment of its pathway. Arrows are two-way because the pipeline did not curate directions.

1. ATP:L-aspartate 4-phosphotransferase, EC 2.7.2.4
   ATP + L-aspartate(1-) <=> 4-phosphonato-L-aspartic acid(2-) + ADP  (intracellular)
   Genes: A911_02840

2. L-Aspartate-4-semialdehyde:NADP+ oxidoreductase (phosphorylating), EC 1.2.1.11
   H(+) + 4-phosphonato-L-aspartic acid(2-) + NADPH <=> L-aspartate 4-semialdehyde + NADP(+) + phosphate  (intracellular)
   Genes: A911_04940

3. L-Homoserine:NAD+ oxidoreductase, EC 1.1.1.3
   H(+) + NADH(2-) + L-aspartate 4-semialdehyde <=> L-homoserine zwitterion + NAD(+)  (intracellular)
   Genes: A911_00720

4. L-homoserine:NADP+ oxidoreductase, EC 1.1.1.3
   H(+) + L-aspartate 4-semialdehyde + NADPH <=> L-homoserine zwitterion + NADP(+)  (intracellular)
   Genes: A911_00720

5. Succinyl-CoA:L-homoserine O-succinyltransferase, EC 2.3.1.46
   CoA + O-succinyl-L-homoserinate(1-) <=> L-homoserine zwitterion + succinyl-CoA(5-)  (intracellular)
   Genes: A911_08310

6. 3-Mercaptolactate:NAD+ oxidoreductase, EC 1.1.1.27
   H(+) + NADH(2-) + 3-mercaptopyruvate <=> NAD(+) + 3-Mercaptolactate  (intracellular)
   Genes: A911_05655

7. Methylthioadenosine methylthioribohydrolase, EC 3.2.2.16, 3.2.2.9
   adenine + 5-S-methyl-5-thio-alpha-D-ribofuranose <=> 5'-S-methyl-5'-thioadenosine + H2O  (intracellular)
   Genes: A911_00560

8. L-cystathionine L-homocysteine-lyase (deaminating; pyruvate-forming), EC 4.4.1.8
   H2O + L-cystathionine dizwitterion <=> homocysteine zwitterion + NH4(+) + pyruvate  (intracellular)
   Genes: A911_06770

9. 5-Methyltetrahydropteroyltri-L-glutamate:L-homocysteine S-methyltransferase, EC 2.1.1.14
   homocysteine zwitterion + 5-methyltetrahydropteroyltri-L-glutamate(4-) <=> tetrahydropteroyltri-L-glutamate(4-) + L-methionine zwitterion  (intracellular)
   Genes: A911_05825

10. ATP:L-methionine S-adenosyltransferase, EC 2.5.1.6
   H2O + ATP + L-methionine zwitterion <=> diphosphate(3-) + S-adenosyl-L-methionine + phosphate  (intracellular)
   Genes: A911_05305

11. S-Adenosyl-L-methionine:L-homocysteine S-methyltransferase, EC 2.1.1.-, 2.1.1.10
   H(+) + S-adenosyl-L-homocysteine + L-methionine zwitterion <=> homocysteine zwitterion + S-adenosyl-L-methionine  (intracellular)
   Genes: A911_05825

12. S-(5-deoxy-D-ribos-5-yl)-L-homocysteine homocysteine-lyase [(4S)-4,5-dihydroxypentan-2,3-dione-forming], EC 4.4.1.21
   homocysteine zwitterion + (S)-4,5-dihydroxypentane-2,3-dione <=> S-(5-deoxy-D-ribos-5-yl)-L-homocysteine zwitterion  (intracellular)
   Genes: A911_05810

13. S-Adenosyl-L-homocysteine homocysteinylribohydrolase, EC 3.2.2.9
   adenine + S-(5-deoxy-D-ribos-5-yl)-L-homocysteine zwitterion <=> S-adenosyl-L-homocysteine + H2O  (intracellular)
   Genes: A911_00560

14. O-acetyl-L-homoserine:hydrogen sulfide S-(3-amino-3-carboxypropyl)transferase, EC 2.5.1.49, 4.2.99.10, 4.2.99.8
   O-acetyl-L-homoserine zwitterion + hydrogen sulfide <=> homocysteine zwitterion + acetate  (intracellular)
   Genes: A911_08315

15. O3-acetyl-L-serine:hydrogen-sulfide 2-amino-2-carboxyethyltransferase, EC 2.5.1.47, 2.5.1.49, 2.5.1.65, 4.2.99.8
   acetate + L-cysteine zwitterion <=> O-acetyl-L-serine zwitterion + hydrogen sulfide  (intracellular)
   Genes: A911_04405

16. acetyl-CoA:L-serine O-acetyltransferase, EC 2.3.1.30
   CoA + O-acetyl-L-serine zwitterion <=> acetyl-CoA(4-) + L-serine  (intracellular)
   Genes: A911_03695

17. L-Serine hydro-lyase, EC 4.3.1.17
   2-aminoacrylic acid + H2O <=> L-serine  (intracellular)
   Genes: A911_07820

18. L-Cysteine hydrogen-sulfide-lyase (deaminating; pyruvate-forming), EC 4.1.99.1, 4.4.1.1, 4.4.1.8
   H2O + L-cysteine zwitterion <=> H(+) + NH4(+) + pyruvate + hydrogen sulfide  (intracellular)
   Genes: A911_06770

19. L-Cystine L-Cysteine-lyase (deaminating), EC 4.4.1.1, 4.4.1.8
   H2O + L-cystine zwitterion <=> NH4(+) + pyruvate + 3-disulfanyl-L-alanine zwitterion  (intracellular)
   Genes: A911_06770

20. O-acetyl-L-homoserine acetate-lyase (L-homocysteine forming), EC 2.5.1.49
   H(+) + thioredoxin + trioxidosulfanidosulfate(1-) + O-acetyl-L-homoserine zwitterion <=> homocysteine zwitterion + thioredoxin disulfide + acetate + HSO(3)(-)  (intracellular)
   Genes: A911_08315

21. 5-Methyltetrahydrofolate:L-homocysteine S-methyltransferase, EC 2.1.1.13, 2.1.1.14
   L-methionine zwitterion + (6S)-5,6,7,8-tetrahydrofolate <=> homocysteine zwitterion + 5-methyltetrahydrofolate(2-)  (intracellular)
   Genes: A911_05825

22. Trimethylaminoacetate:L-homosysteine S-methyltransferase, EC 2.1.1.5
   homocysteine zwitterion + betaine <=> N,N-dimethylglycine zwitterion + L-methionine zwitterion  (intracellular)
   Genes: A911_05825

23. L-cysteate:2-oxoglutarate aminotransferase, EC 2.6.1.1
   2-oxoglutarate + L-cysteate(1-) <=> 3-sulfonatopyruvate(2-) + L-glutamate  (intracellular)
   Genes: A911_03690

24. 3-sulfino-L-alanine:2-oxoglutarate aminotransferase, EC 2.6.1.-, 2.6.1.1
   2-oxoglutarate + 3-sulfino-L-alanine <=> 3-sulfinyl-pyruvate + L-glutamate  (intracellular)
   Genes: A911_03690

25. L-Cysteine:2-oxoglutarate aminotransferase, EC 2.6.1.1, 2.6.1.3
   2-oxoglutarate + L-cysteine zwitterion <=> 3-mercaptopyruvate + L-glutamate  (intracellular)
   Genes: A911_03690

26. L-cysteine:2-oxoglutarate aminotransferase, EC 2.6.1.1
   2-oxoglutarate + L-cysteine zwitterion <=> 3-mercaptopyruvate + glutamate(1-)  (intracellular)
   Genes: A911_03690